Cardiolipin Biosynthesis CL(14:0/20:0/i-22:0/25:0) (SMP0276052)

Organism: Mus musculus
Category: Metabolite Pathway / Metabolic

Reactions among these elements
1. Dihydroxyacetone phosphate + NADH => Glycerol 3-phosphate + NAD; catalyst: Glycerol-3-phosphate dehydrogenase [NAD(+)], cytoplasmic (Gpd1)
2. CDP-DG(14:0/20:0) + Glycerol 3-phosphate => PGP(14:0/20:0) + Cytidine monophosphate; catalyst: CDP-diacylglycerol--glycerol-3-phosphate 3-phosphatidyltransferase, mitochondrial
3. Tetradecanoyl-CoA  + Glycerol 3-phosphate => Coenzyme A + LysoPA(14:0/0:0); catalyst: Glycerol-3-phosphate acyltransferase (Gpam), glycerol-3-phosphate acyltransferase
4. LysoPA(14:0/0:0) + Eicosanoyl-CoA => Coenzyme A + PA(14:0/20:0); catalyst: 1-Acyl-sn-glycerol-3-phosphate acyltransferase epsilon

Proteins
Glycerol-3-phosphate dehydrogenase [NAD(+)], cytoplasmic (Gpd1, P13707); Glycerol-3-phosphate dehydrogenase [NAD(+)], cytoplasmic (Gpd1, Q5DTS5); 1-Acyl-sn-glycerol-3-phosphate acyltransferase epsilon (Agpat5, Q9D1E8); 1-acyl-sn-glycerol-3-phosphate acyltransferase epsilon (Agpat5, Q8CGN6); Phosphatidate cytidylyltransferase 2 (Cds2, Q99L43); Phosphatidate cytidylyltransferase 2 (Cds2, Q6NSU1); CDP-diacylglycerol--glycerol-3-phosphate 3-phosphatidyltransferase, mitochondrial (Pgs1, Q8BHF7); CDP-diacylglycerol--glycerol-3-phosphate 3-phosphatidyltransferase, mitochondrial (Pgs1, Q8R4R7); Phosphatidylglycerophosphatase and protein-tyrosine phosphatase 1 (Ptpmt1, Q66GT5); Phosphatidylglycerophosphatase and protein-tyrosine phosphatase 1 (Ptpmt1, Q9D622); Glycerol-3-phosphate acyltransferase

Genes in the diagram
Gpam

Metabolites
CDP-DG(14:0/20:0); Coenzyme A; Cytidine monophosphate; Cytidine triphosphate; Dihydroxyacetone phosphate; Eicosanoyl-CoA; Glycerol 3-phosphate; Hydrogen Ion; LysoPA(14:0/0:0); NAD; NADH; PA(14:0/20:0); PG(16:0/16:0); PGP(14:0/20:0); Phosphate; Pyrophosphate; Tetradecanoyl-CoA ; Water

Description
Cardiolipin (CL) is an important component of the inner mitochondrial membrane where it constitutes about 20% of the total lipid composition. It is essential for the optimal function of numerous enzymes that are involved in mitochondrial energy metabolism (Wikipedia). Cardiolipin biosynthesis occurs mainly in the mitochondria, but there also exists an alternative synthesis route for CDP-diacylglycerol that takes place in the endoplasmic reticulum. This second route may supplement this pathway. All membrane-localized enzymes are coloured dark green in the image. First, dihydroxyacetone phosphate (or glycerone phosphate) from glycolysis is used by the cytosolic enzyme glycerol-3-phosphate dehydrogenase [NAD(+)] to synthesize sn-glycerol 3-phosphate. Second, the mitochondrial outer membrane enzyme glycerol-3-phosphate acyltransferase esterifies an acyl-group to the sn-1 position of sn-glycerol 3-phosphate to form 1-acyl-sn-glycerol 3-phosphate (lysophosphatidic acid or LPA). Third, the enzyme 1-acyl-sn-glycerol-3-phosphate acyltransferase converts LPA into phosphatidic acid (PA or 1,2-diacyl-sn-glycerol 3-phosphate) by esterifying an acyl-group to the sn-2 position of the glycerol backbone. PA is then transferred to the inner mitochondrial membrane to continue cardiolipin synthesis. Fourth, magnesium-dependent phosphatidate cytidylyltransferase catalyzes the conversion of PA into CDP-diacylglycerol. Fifth, CDP-diacylglycerol--glycerol-3-phosphate 3-phosphatidyltransferase synthesizes phosphatidylglycerophosphate (PGP). Sixth, phosphatidylglycerophosphatase and protein-tyrosine phosphatase dephosphorylates PGP to form phosphatidylglycerol (PG). Last, cardiolipin synthase catalyzes the synthesis of cardiolipin by transferring a phosphatidyl group from a second CDP-diacylglycerol to PG. It requires a divalent metal cation cofactor.

References
PMID 3027100, PMID 3755721, PMID 3015943, PMID 1721057, PMID 16682971, PMID 16141072